NAD Metabolism in an organism or community that the file does not name
Subsystem of SRR9274739.asm1 (Gibbons-Lab/2021_microbiome_course_data), a genome-scale metabolic model of an organism or community that the file does not name. It holds 6 reactions and 4 genes.
The model file names no subsystems; reactions are grouped by the subsystem or pathway that their identifiers have in BiGG, VMH, KEGG or MetaCyc, so a group may be only a fragment of its pathway.

1. Deamino-NAD+ nucleotidohydrolase (DNADDP), EC 3.6.1.22, 3.6.1.9
   Deamino-NAD+ + H2O => AMP + 2 H+ + Nicotinate D-ribonucleotide  (cytosol)
   Genes: k141_28_20

2. 5'-nucleotidase (NT5C), EC 3.1.3.-, 3.1.3.5
   H2O + Nicotinate D-ribonucleotide => Nicotinate D-ribonucleoside + Phosphate  (cytosol)
   Genes: k141_128_12

3. Nicotinate-mononucleotide adenylyltransferase (NADS2), EC 6.3.5.1
   ATP + Deamino-NAD+ + L-Glutamine + H2O => AMP + L-Glutamate + H+ + NAD+ + Diphosphate  (cytosol)
   Genes: k141_120_5

4. Nicotinamide ribonucleotide phosphohydrolase (NMNHYD), EC 3.1.3.-, 3.1.3.5
   H2O + NMN => Phosphate + N Ribosylnicotinamide  (cytosol)
   Genes: k141_128_12

5. Purine nucleoside phosphorylase (PNP), EC 2.4.2.1
   Phosphate + N Ribosylnicotinamide <=> H+ + Nicotinamide + Alpha-D-Ribose 1-phosphate  (cytosol)
   Genes: k141_35_59

6. Nucleotide phosphatase (NP1), EC 2.4.2.1
   H+ + Nicotinate + Alpha-D-Ribose 1-phosphate => Nicotinate D-ribonucleoside + Phosphate  (cytosol)
   Genes: k141_35_59

Genes: k141_28_20, k141_120_5, k141_128_12, k141_35_59